679190.3 (emmamglass/ProbioticsAndWomensHealth): Amino sugar and nucleotide sugar metabolism
Organism: Hoylesella buccalis ATCC 35310
16 reactions and 28 genes.
The model file names no subsystems; reactions are grouped by the subsystem or pathway that their identifiers have in BiGG, VMH, KEGG or MetaCyc, so a group may be only a fragment of its pathway.
Gene identifiers with a prefix, such as lmoi:VV02_16290, appear to be sequence matches in KEGG and can belong to other species.

- Phosphoenolpyruvate + UDP-N-acetylglucosamine → UDP-N-acetylglucosamine enolpyruvate + Phosphate in the cytosol. Phosphoenolpyruvate:Udp-N-Acetyl-D-Glucosamine 1-Carboxyvinyl-Transferase (EC 2.5.1.7), encoded by lmoi:VV02_16290 or poc:NCTC13071_00801.
- UDP-MurNAc + NADP ⇌ NADPH + H+ + UDP-N-acetylglucosamine enolpyruvate in the cytosol. UDP-N-acetylmuramate:NADP+ oxidoreductase (EC 1.1.1.158, 1.3.1.98), encoded by peo:AS203_02490.
- UDP-MurNAc + NAD ⇌ NADH + H+ + UDP-N-acetylglucosamine enolpyruvate in the cytosol. UDP-N-acetylmuramate:NADP+ oxidoreductase (EC 1.1.1.158, 1.3.1.98), encoded by peo:AS203_02490.
- UDP-N-acetylglucosamine → UDP-2-acetamido-2,6-dideoxy-beta-L-arabino-4-hexulose + H2O in the cytosol. Udp-N-Acetylglucosamine Hydro-Lyase (Inverting; Udp-2-Acetamido-2,6-Dideoxy-Beta-L-Arabino-Hexos-4-Ulose-Forming) (EC 4.2.1.115), encoded by dal:Dalk_0626 or pyg:AWM70_14020.
- UDP-2-acetamido-4-amino-2,4,6-trideoxy-beta-L-altrose + 2-Oxoglutarate ⇌ L-Glutamate + UDP-2-acetamido-2,6-dideoxy-beta-L-arabino-4-hexulose in the cytosol. Udp-4-Amino-4,6-Dideoxy-N-Acetyl-Beta-L-Altrosamine:2-Oxoglutarate Aminotransferase (EC 2.6.1.92), encoded by clt:CM240_1652.
- Chitobiose + H2O ⇌ 2 N-Acetyl-beta-D-glucosamine in the cytosol. chitobiose N-acetylglucosaminohydrolase (EC 3.2.1.52), encoded by ecog:FIV45_17100 or pth:PTH_2281 or hhd:HBHAL_2473 or gdj:Gdia_1396 or pro:HMPREF0669_00654 or smb:smi_1537 or rbar:AWN76_000305 or bcac:CGC64_08295 or bvu:BVU_4138 or aaxa:NCTC10138_00181 or aswu:HUW51_05890.
- N-Acetyl-beta-D-glucosamine ⇌ N-Acetyl-D-mannosamine in the cytosol. N-acetyl-D-glucosamine 2-epimerase (EC 5.1.3.8), encoded by boa:Bovatus_00309.
- 5-acetamido-3,5-dideoxy-D-glycero-beta-D-galacto-non-2-ulopyranosonate ⇌ Pyruvate + N-Acetyl-D-mannosamine in the cytosol. N-Acetylneuraminate pyruvate-lyase (N-acetyl-D-mannosamine-forming) (EC 4.1.3.3), encoded by bcac:CGC64_15635.
- UDP-N-acetylglucosamine ⇌ UDP-N-acetyl-D-mannosamine in the cytosol. UDP-N-acetyl-D-glucosamine 2-epimerase (EC 5.1.3.14), encoded by peo:AS203_08065.
- UDP-L-Ara4FN + H+ + Undecaprenylphosphate ⇌ Undecaprenyl phosphate alpha-L-Ara4FN + UDP in the cytosol. Udp-4-Deoxy-4-Formamido-L-Arabinose:Undecaprenyl-Phosphate 4-Deoxy-4-Formamido-L-Arabinosyltransferase (EC 2.4.2.-, 2.7.8.30), encoded by dbr:Deba_2097.
- GLUM + ATP ⇌ ADP + H+ + D-Glucosamine phosphate in the cytosol. Atp:D-Glucosamine 6-Phosphotransferase (EC 2.7.1.1, 2.7.1.8), encoded by pgi:PG_1100 or rud:TH61_04440.
- D-Glucosamine phosphate + H2O ⇌ 6-O-phosphonato-beta-D-fructofuranose + NH3 in the cytosol. D-Glucosamine-6-Phosphate Aminohydrolase (Ketol Isomerizing) (EC 3.5.99.6), encoded by peo:AS203_02660 or pro:HMPREF0669_00653.
- 5-acetamido-3,5-dideoxy-D-glycero-beta-D-galacto-non-2-ulopyranosonate + CTP → CMP-N-acetylneuraminate + PPi + H+ in the cytosol. CTP:N-acetylneuraminate cytidylyltransferase (EC 2.7.7.43), encoded by bsa:Bacsa_3467.
- NeuNGc + CTP → CMP-NeuNGc + PPi + H+ in the cytosol. Ctp:N-Glycoloylneuraminate Cytidylyltransferase (EC 2.7.7.43), encoded by bsa:Bacsa_3467.
- N-Acetylmuramate + Protein N-pros-phosphohistidine ⇌ Protein histidine + 2-acetamido-3-O-[(1R)-1-carboxylatoethyl]-2-deoxy-6-O-phosphonato-beta-D-glucopyranose in the cytosol. Protein-N(pai)-phosphohistidine:sugar N(pai)-phosphotransferase (EC 2.7.1.69), encoded by rpy:Y013_08670.
- 2-acetamido-3-O-[(1R)-1-carboxylatoethyl]-2-deoxy-6-O-phosphonato-beta-D-glucopyranose + H2O ⇌ N-Acetyl-D-glucosamine 6-phosphate + D-Lactate in the cytosol. N-Acetylmuramate 6-Phosphate Hydro-Lyase (N-Acetyl-D-Glucosamine 6-Phosphate Forming) (EC 4.2.1.126), encoded by bhf:C3V43_10870.